Cardiolipin Biosynthesis CL(16:1(9Z)/18:0/18:0/16:1(9Z)) (SMP0284200)

Organism: Mus musculus
Category: Metabolite Pathway / Metabolic

Description
Cardiolipin (CL) is an important component of the inner mitochondrial membrane where it constitutes about 20% of the total lipid composition. It is essential for the optimal function of numerous enzymes that are involved in mitochondrial energy metabolism (Wikipedia). Cardiolipin biosynthesis occurs mainly in the mitochondria, but there also exists an alternative synthesis route for CDP-diacylglycerol that takes place in the endoplasmic reticulum. This second route may supplement this pathway. All membrane-localized enzymes are coloured dark green in the image. First, dihydroxyacetone phosphate (or glycerone phosphate) from glycolysis is used by the cytosolic enzyme glycerol-3-phosphate dehydrogenase [NAD(+)] to synthesize sn-glycerol 3-phosphate. Second, the mitochondrial outer membrane enzyme glycerol-3-phosphate acyltransferase esterifies an acyl-group to the sn-1 position of sn-glycerol 3-phosphate to form 1-acyl-sn-glycerol 3-phosphate (lysophosphatidic acid or LPA). Third, the enzyme 1-acyl-sn-glycerol-3-phosphate acyltransferase converts LPA into phosphatidic acid (PA or 1,2-diacyl-sn-glycerol 3-phosphate) by esterifying an acyl-group to the sn-2 position of the glycerol backbone. PA is then transferred to the inner mitochondrial membrane to continue cardiolipin synthesis. Fourth, magnesium-dependent phosphatidate cytidylyltransferase catalyzes the conversion of PA into CDP-diacylglycerol. Fifth, CDP-diacylglycerol--glycerol-3-phosphate 3-phosphatidyltransferase synthesizes phosphatidylglycerophosphate (PGP). Sixth, phosphatidylglycerophosphatase and protein-tyrosine phosphatase dephosphorylates PGP to form phosphatidylglycerol (PG). Last, cardiolipin synthase catalyzes the synthesis of cardiolipin by transferring a phosphatidyl group from a second CDP-diacylglycerol to PG. It requires a divalent metal cation cofactor.

Reactions among these elements
1. Dihydroxyacetone phosphate + NADH => Glycerol 3-phosphate + NAD; catalyst: Glycerol-3-phosphate dehydrogenase [NAD(+)], cytoplasmic (Gpd1)
2. LysoPA(16:1(9Z)/0:0) + Stearoyl-CoA => PA(16:1(9Z)/18:0) + Coenzyme A; catalyst: 1-Acyl-sn-glycerol-3-phosphate acyltransferase epsilon (Agpat5)
3. Cytidine triphosphate + PA(16:1(9Z)/18:0) => Pyrophosphate + CDP-DG(16:1(9Z)/18:0); catalyst: Phosphatidate cytidylyltransferase 2 (Cds2)
4. CDP-DG(16:1(9Z)/18:0) + Glycerol 3-phosphate => PGP(16:1(9Z)/18:0) + Cytidine monophosphate; catalyst: CDP-diacylglycerol--glycerol-3-phosphate 3-phosphatidyltransferase, mitochondrial (Pgs1)

Proteins
Glycerol-3-phosphate dehydrogenase [NAD(+)], cytoplasmic (Gpd1, P13707); Glycerol-3-phosphate dehydrogenase [NAD(+)], cytoplasmic (Gpd1, Q5DTS5); 1-Acyl-sn-glycerol-3-phosphate acyltransferase epsilon (Agpat5, Q9D1E8); 1-acyl-sn-glycerol-3-phosphate acyltransferase epsilon (Agpat5, Q8CGN6); Phosphatidate cytidylyltransferase 2 (Cds2, Q99L43); Phosphatidate cytidylyltransferase 2 (Cds2, Q6NSU1); CDP-diacylglycerol--glycerol-3-phosphate 3-phosphatidyltransferase, mitochondrial (Pgs1, Q8BHF7); CDP-diacylglycerol--glycerol-3-phosphate 3-phosphatidyltransferase, mitochondrial (Pgs1, Q8R4R7); Phosphatidylglycerophosphatase and protein-tyrosine phosphatase 1 (Ptpmt1, Q66GT5); Phosphatidylglycerophosphatase and protein-tyrosine phosphatase 1 (Ptpmt1, Q9D622); Glycerol-3-phosphate acyltransferase; Cardiolipin synthase

Genes in the diagram
Gpam, Crls1

Metabolites
CDP-DG(16:1(9Z)/18:0); CDP-DG(18:0/16:1(9Z)); Coenzyme A; Cytidine monophosphate; Cytidine triphosphate; Dihydroxyacetone phosphate; Glycerol 3-phosphate; Hydrogen Ion; LysoPA(16:1(9Z)/0:0); NAD; NADH; PA(16:1(9Z)/18:0); PG(16:0/16:0); PGP(16:1(9Z)/18:0); Phosphate; Pyrophosphate; Stearoyl-CoA; Water

References
PMID 3027100, PMID 3755721, PMID 3015943, PMID 1721057, PMID 16682971, PMID 16141072